One subsystem of 700447 (SBRG/Pseudomonas_putida_GEMs), a genome-scale metabolic model of an organism or community that the file does not name: 3 reactions and 3 genes.
The model file names no subsystems; reactions are grouped by the subsystem or pathway that their identifiers have in BiGG, VMH, KEGG or MetaCyc, so a group may be only a fragment of its pathway.

1. cobalamin biosynthesis
   Reduced FMN + H2O + O2 -> 5,6-Dimethylbenzimidazole + 1,2-Dioxopropanoic acid + D-Erythrose 4-phosphate + Urea  (cytosol)
   Genes: PP_1674

2. hydrogenobyrinic acid a c diamide synthase glutamine hydrolysing
   2 ATP + 2 L-Glutamine + H2O + Hydrogenobyrinate -> 2 ADP + 2 L-Glutamate + 2 H+ + Hydrogenobyrinate a,c diamide + Diphosphate  (cytosol)
   Genes: PP_1673

3. cobaltochelatase, EC 6.6.1.2
   ATP + Co2+ + H2O + Hydrogenobyrinate a,c diamide -> ADP + Cob(II)yrinate a,c diamide + 2 H+ + Phosphate  (cytosol)
   Genes: PP_3507

Genes: PP_1674, PP_3507, PP_1673

Subsystem: Cofactor and Prosthetic Group Biosynthesis, Porphyrin and Chlorophyll Metabolism